AGORA2 Streptococcus pneumoniae GA52612: genome-scale metabolic model of Streptococcus pneumoniae GA52612 (version 2.01)
AGORA2 reconstructs the metabolism of human-associated microbes: drafts from KBase/ModelSEED refined with the DEMETER pipeline (Heinken et al. 2023, PMID 36658342).

The model has 1101 reactions, 944 metabolites and 628 genes. Metabolites by compartment: cytosol 802, extracellular space 142.

Subsystems (reactions, genes):
- Exchange/demand reaction: 155, 109
- Transport, extracellular: 143, 121
- Glycerophospholipid metabolism: 123, 16
- Fatty acid synthesis: 92, 3
- Nucleotide interconversion: 54, 25
- Cell wall biosynthesis: 51, 19
- Glycolysis/gluconeogenesis: 30, 28
- Folate metabolism: 23, 17
- Valine, leucine, and isoleucine metabolism: 22, 12
- Pyrimidine synthesis: 22, 15
- Ubiquinone and other terpenoid-quinone biosynthesis: 21, 0
- Methionine and cysteine metabolism: 20, 23
- Starch and sucrose metabolism: 20, 8
- Peptide metabolism: 18, 2
- Pentose phosphate pathway: 16, 15
- Pyruvate metabolism: 15, 17
- Arginine and proline metabolism: 13, 9
- Aminosugar metabolism: 13, 18
- Vitamin B12 metabolism: 11, 1
- CoA synthesis: 11, 9
- Purine synthesis: 11, 9
- Vitamin B2 metabolism: 11, 9
- Glycine, serine, alanine, and threonine metabolism: 11, 9
- Phenylalanine metabolism: 11, 12
- NAD metabolism: 11, 9
- Galactose metabolism: 10, 13
- Terpenoid backbone biosynthesis: 9, 1
- Thiamine metabolism: 9, 11
- Lysine metabolism: 8, 7
- Alanine and aspartate metabolism: 8, 8
- Tryptophan metabolism: 8, 11
- Plant polysaccharide degradation: 8, 2
- Purine catabolism: 7, 6
- Heme synthesis: 7, 2
- Pyrimidine catabolism: 7, 7
- Fructose and mannose metabolism: 7, 8
- Glutamate metabolism: 6, 5
- Pentose and glucuronate interconversions: 5, 3
- Glutathione metabolism: 5, 3
- Drug metabolism: 5, 3
- Squalene and cholesterol synthesis: 5, 5
- Vitamin B6 metabolism: 4, 5
- Nucleotide salvage pathway: 4, 4
- Reactions with no subsystem: 4, 5
- Urea cycle: 4, 2
- Tetrahydrobiopterin metabolism: 3, 2
- Cholesterol metabolism: 3, 2
- Hyaluronan metabolism: 3, 0
- Inositol phosphate metabolism: 3, 1
- Propanoate metabolism: 3, 4
- Glyoxylate and dicarboxylate metabolism: 3, 2
- Tyrosine metabolism: 3, 4
- Butanoate metabolism: 2, 5
- Fatty acid oxidation: 2, 3
- tRNA Charging: 2, 1
- ROS detoxification: 2, 2
- Benzoate degradation: 1, 1
- Ascorbate and aldarate metabolism: 1, 1
- Beta-alanine metabolism: 1, 0
- Biotin metabolism: 1, 3
- Citric acid cycle: 1, 0
- Lipopolysaccharide biosynthesis: 1, 1
- Miscellaneous: 1, 1
- Biosynthesis of siderophore group nonribosomal peptides: 1, 1
- Oxidative phosphorylation: 1, 1
- Lipoate metabolism: 1, 1
- Others: 1, 2
- Sulfur metabolism: 1, 2
- Methane metabolism: 1, 0
- Unassigned: 1, 2